Transport, ABC system in an organism or community that the file does not name
Subsystem of SRR9206254.asm1 (Gibbons-Lab/2021_microbiome_course_data), a genome-scale metabolic model of an organism or community that the file does not name. It holds 7 reactions and 13 genes.
The model file names no subsystems; reactions are grouped by the subsystem or pathway that their identifiers have in BiGG, VMH, KEGG or MetaCyc, so a group may be only a fragment of its pathway.

1. GABA transport via ABC system  periplasm
   4-Aminobutanoate [periplasm] + ATP [cytosol] + H2O [cytosol] -> 4-Aminobutanoate [cytosol] + ADP [cytosol] + H+ [cytosol] + Phosphate [cytosol]
   Genes: k141_750_11 and k141_946_4

2. L Alaninylglutamate  LalaLglu  transport via ABC system  periplasm
   L-alanine-L-glutamate [periplasm] + ATP [cytosol] + H2O [cytosol] -> L-alanine-L-glutamate [cytosol] + ADP [cytosol] + H+ [cytosol] + Phosphate [cytosol]
   Genes: k141_116_11 and k141_283_16 and k141_283_17 and k141_283_18

3. Carnosine transport via ABC system  periplasm
   ATP [cytosol] + L-Carnosine [periplasm] + H2O [cytosol] -> ADP [cytosol] + L-Carnosine [cytosol] + H+ [cytosol] + Phosphate [cytosol]
   Genes: k141_116_11 and k141_283_16 and k141_283_17 and k141_283_18

4. Phenylacetaldehyde transport via ABC system  periplasm
   ATP [cytosol] + H2O [cytosol] + Phenylacetaldehyde [periplasm] -> ADP [cytosol] + H+ [cytosol] + Phenylacetaldehyde [cytosol] + Phosphate [cytosol]
   Genes: k141_90_52

5. Phenyl ethylamine transport via ABC system  periplasm
   ATP [cytosol] + H2O [cytosol] + Phenethylamine [periplasm] -> ADP [cytosol] + H+ [cytosol] + Phenethylamine [cytosol] + Phosphate [cytosol]
   Genes: k141_90_52

6. Siroheme transport via ABC system  periplasm to cytosol
   ATP [cytosol] + H2O [cytosol] + Siroheme [periplasm] -> ADP [cytosol] + H+ [cytosol] + Phosphate [cytosol] + Siroheme [cytosol]
   Genes: k141_349_30 and k141_93_144

7. Urea transport via ABC system (periplasm)
   ATP [cytosol] + H2O [cytosol] + Urea [periplasm] -> ADP [cytosol] + H+ [cytosol] + Phosphate [cytosol] + Urea [cytosol]
   Genes: (k141_172_1 and k141_609_4) or (k141_627_37 and k141_755_4)